Sulfur metabolism in Shewanella baltica
Subsystem of Shewanella_baltica_S5_bc05__testmultiplegenomes_RAST_fbamodel_SEED_model (TheMEMOLab/SalmonMicrobialGenomeAtlas_SMGA), a genome-scale metabolic model of Shewanella baltica. It holds 3 reactions and 6 genes.
The model file names no subsystems; reactions are grouped by the subsystem or pathway that their identifiers have in BiGG, VMH, KEGG or MetaCyc, so a group may be only a fragment of its pathway.

reaction | equation | compartment | EC | gene rule | PMID
rxn01416_c0: thiosulfate:cyanide sulfurtranserase | HCN + H2S2O3 <=> H+ + Sulfite + Thiocyanate | cytosol_0 | 2.8.1.1 | Shewanella_baltica_S5_bc05__testmultiplegenomes.RAST.CDS.4672 | -
rxn00623_c0: hydrogen-sulfide:NADP+ oxidoreductase | 3 NADPH + 3 H+ + Sulfite => 3 H2O + 3 NADP + H2S | cytosol_0 | 1.8.1.2, 1.8.2.2 | Shewanella_baltica_S5_bc05__testmultiplegenomes.RAST.CDS.3585 and Shewanella_baltica_S5_bc05__testmultiplegenomes.RAST.CDS.3586 | -
rxn05239_c0: adenosine 3 5 bisphosphate sulfite oxidized thioredoxin oxidoreductase 3 phosphoadenosine 5 phosphosulfate forming | 3-phosphoadenylylsulfate + trdrd => Adenosine 3-5-bisphosphate + H+ + Sulfite + trdox | cytosol_0 | 1.8.4.8 | Shewanella_baltica_S5_bc05__testmultiplegenomes.RAST.CDS.3584 or (Shewanella_baltica_S5_bc05__testmultiplegenomes.RAST.CDS.405 or Shewanella_baltica_S5_bc05__testmultiplegenomes.RAST.CDS.246) | -